Purine metabolism in Ehrlichia chaffeensis str. Heartland
Subsystem of 1249651.3 (emmamglass/PATHGENN), a genome-scale metabolic model of Ehrlichia chaffeensis str. Heartland. It holds 46 reactions and 33 genes.
The model file names no subsystems; reactions are grouped by the subsystem or pathway that their identifiers have in BiGG, VMH, KEGG or MetaCyc, so a group may be only a fragment of its pathway.
Gene identifiers with a prefix, such as ges:VT84_08615, appear to be sequence matches in KEGG and can belong to other species.

1. 3.6.4.9-RXN, EC 3.6.1.15, 3.6.1.3, 3.6.1.5
   H2O + ATP -> ADP + Phosphate + H+  (cytosol)
   Genes: ges:VT84_08615

2. ATP:IDP phosphotransferase, EC 2.7.4.6
   IDP + ATP <-> ITP + ADP  (cytosol)
   Genes: ech:ECH_1117

3. ATP:ADP phosphatransferase
   ->
   Genes: ech:ECH_1117 Closed in the default model.

4. Gdp Phosphotransferase, EC 2.7.4.6
   GDP + ATP <-> GTP + ADP  (cytosol)
   Genes: ech:ECH_1117

5. Atp:Didp Phosphotransferase, EC 2.7.4.6
   dIDP + ATP <-> dITP + ADP  (cytosol)
   Genes: ech:ECH_1117

6. Adenylate Cyclase, Nucleus, EC 4.6.1.1
   ATP -> cAMP + PPi + H+  (cytosol)
   Genes: rhl:LPU83_pLPU83d0820 or lep:Lepto7376_4199

7. Guanylate Cyclase, Nucleus, EC 4.6.1.1, 4.6.1.2
   GTP -> cGMP + PPi + H+  (cytosol)
   Genes: rhl:LPU83_pLPU83d0820 or lep:Lepto7376_4199

8. Phosphoribosylaminoimidazole-Succinocarboxamide Synthetase, EC 6.3.2.6
   5'-Phosphoribosyl-4-carboxy-5-aminoimidazole + ATP + L-Aspartate -> SAICAR + ADP + Phosphate + 2 H+  (cytosol)
   Genes: ech:ECH_0290

9. 6-N-(1,2-Dicarboxyethyl)Amp Amp-Lyase, EC 4.3.2.2
   SAICAR <-> AICAR + Fumarate  (cytosol)
   Genes: echa:ECHHL_0755

10. 6-N-(1,2-dicarboxyethyl)AMP AMP-lyase, EC 4.3.2.2
   Adenylosuccinate <-> AMP + Fumarate  (cytosol)
   Genes: echa:ECHHL_0755

11. 10-Formyltetrahydrofolate:5'-phosphoribosyl-5-amino-4-, EC 2.1.2.3
   10-Formyltetrahydrofolate + AICAR <-> FAICAR + Tetrahydrofolate  (cytosol)
   Genes: ech:ECH_1074

12. Phosphoribosylglycinamide Formyltransferase, EC 2.1.2.2
   10-Formyltetrahydrofolate + GAR <-> H+ + Tetrahydrofolate + N-Formyl-GAR  (cytosol)
   Genes: ech:ECH_0370

13. Phosphoribosylformylglycinamidine Synthase, EC 6.3.5.3
   N-Formyl-GAR + H2O + ATP + L-Glutamine -> 5'-Phosphoribosylformylglycinamidine + ADP + Phosphate + L-Glutamate + H+  (cytosol)
   Genes: tnr:Thena_1233

14. Phosphoribosylformylglycinamidine Cyclo-Ligase, EC 6.3.3.1
   ATP + 5'-Phosphoribosylformylglycinamidine <-> AIR + ADP + Phosphate + H+  (cytosol)
   Genes: kbs:EPA93_31380 or echa:ECHHL_0292 or clt:CM240_2724

15. 5-Amino-1-(5-Phospho-D-Ribosyl)Imidazole:Carbon-Dioxide Ligase (Adp-Forming), EC 6.3.4.18
   ATP + H2CO3 + AIR -> 5-phosphoribosyl-5-carboxyaminoimidazole + ADP + Phosphate + 2 H+  (cytosol)
   Genes: ech:ECH_1034

16. 1-(5-Phospho-D-ribosyl)-5-amino-4-imidazolecarboxylate carboxy-lyase, EC 4.1.1.21
   5'-Phosphoribosyl-4-carboxy-5-aminoimidazole + H+ <-> CO2 + AIR  (cytosol)

17. IMP 1,2-hydrolase (decyclizing), EC 2.1.2.3, 3.5.4.10
   FAICAR -> H2O + IMP  (cytosol)
   Genes: ech:ECH_1074

18. 5'-AMP nucleotidase, EC 3.1.3.5, 3.1.3.99
   IMP + H2O <-> Inosine + Phosphate  (cytosol)
   Genes: ech:ECH_0791

19. IMP dehydrogenase, EC 1.1.1.205
   H2O + NAD + IMP <-> NADH + H+ + XMP  (cytosol)
   Genes: echa:ECHHL_0189 or mru:mru_1208

20. Gmp Synthetase, EC 6.3.4.1, 6.3.5.2
   XMP + ATP + NH3 -> PPi + AMP + GMP + 3 H+  (cytosol)
   Genes: ech:ECH_0123

21. 5'-AMP nucleotidase, EC 3.1.3.5
   H2O + GMP <-> Guanosine + Phosphate  (cytosol)
   Genes: ech:ECH_0791

22. Guanylate Kinase, EC 2.7.4.8
   ATP + H+ + GMP <-> ADP + GDP  (cytosol)
   Genes: ech:ECH_0322

23. GMP synthase, EC 6.3.5.2
   H2O + ATP + L-Glutamine + XMP -> PPi + AMP + L-Glutamate + 3 H+ + GMP  (cytosol)
   Genes: ech:ECH_0123

24. Xanthosine 5'-Phosphate Phosphohydrolase, EC 3.1.3.5
   H2O + XMP -> Xanthosine + Phosphate  (cytosol)
   Genes: ech:ECH_0791

25. ADENYLOSUCCINATE-SYNTHASE-RXN, EC 6.3.4.4
   GTP + L-Aspartate + IMP -> Phosphate + GDP + 2 H+ + Adenylosuccinate  (cytosol)
   Genes: ech:ECH_0461

26. 5'-Nucleotidase, EC 3.1.3.5
   H2O + AMP -> Adenosine + Phosphate  (cytosol)
   Genes: ech:ECH_0791

27. 2'-Deoxyguanosine 5'-monophosphate phosphohydrolase, EC 3.1.3.5
   dGMP + H2O -> Deoxyguanosine + Phosphate  (cytosol)
   Genes: ech:ECH_0791

28. dGTP triphosphohydrolase, EC 3.1.5.1
   H2O + dGTP <-> Triphosphate + Deoxyguanosine + H+  (cytosol)
   Genes: ech:ECH_0688

29. 2'-Deoxyadenosine 5'-monophosphate phosphohydrolase, EC 3.1.3.5
   dAMP + H2O -> Deoxyadenosine + Phosphate  (cytosol)
   Genes: ech:ECH_0791

30. Sulfate Adenylyltransferase, EC 2.7.7.4
   APS + PPi -> Sulfate + ATP  (cytosol)
   Genes: star:G3545_22785 or talb:FTW19_00855 or rpe:RPE_1761 or cdq:BOQ54_18705

31. Adenylylsulfate Kinase, EC 2.7.1.25
   ATP + APS <-> 3-phosphoadenylylsulfate + ADP + H+  (cytosol)
   Genes: star:G3545_22785 or rpe:RPE_1761 or cdq:BOQ54_18705

32. Dgmp Phosphotransferase, EC 2.7.4.12, 2.7.4.8
   ATP + H+ + dGMP <-> ADP + dGDP  (cytosol)
   Genes: ech:ECH_0322

33. Dgdp Phosphotransferase, EC 2.7.4.6
   dGDP + ATP <-> dGTP + ADP  (cytosol)
   Genes: ech:ECH_1117

34. 2'-Deoxyguanosine 5'-diphosphate:oxidized-thioredoxin, EC 1.17.4.1
   GDP + trdrd <-> H2O + dGDP + trdox  (cytosol)
   Genes: ech:ECH_0766 or ech:ECH_0459

35. 2'-Deoxyadenosine 5'-diphosphate:oxidized-thioredoxin, EC 1.17.4.1
   ADP + trdrd <-> H2O + dADP + trdox  (cytosol)
   Genes: ech:ECH_0766 or ech:ECH_0459

36. Dadp Phosphotransferase, EC 2.7.4.6
   dADP + ATP <-> dATP + ADP  (cytosol)
   Genes: ech:ECH_1117

37. Atp:Damp Phosphotransferase, EC 2.7.4.11, 2.7.4.3
   ATP + H+ + dAMP <-> ADP + dADP  (cytosol)
   Genes: echa:ECHHL_0368

38. Adenylokinase, EC 2.7.4.3
   ATP + AMP + H+ <-> 2 ADP  (cytosol)
   Genes: echa:ECHHL_0368

39. Guanosine-5'-Triphosphate,3'-Diphosphate Pyrophosphatase, EC 3.6.1.11, 3.6.1.40
   Guanosine 5'-triphosphate,3'-diphosphate + H2O -> Guanosine 3',5'-bis(diphosphate) + Phosphate + H+  (cytosol)
   Genes: top:TOPB45_0837

40. Glutamine Ribosylpyrophosphate 5-Phosphate Amidotransferase, EC 2.4.2.14
   H2O + L-Glutamine + PRPP -> PPi + L-Glutamate + H+ + 5-Phosphoribosylamine  (cytosol)
   Genes: ech:ECH_0139

41. Phosphoribosylglycinamide Synthetase, EC 6.3.4.13
   5-Phosphoribosylamine + ATP + Glycine -> GAR + ADP + Phosphate + H+  (cytosol)
   Genes: ech:ECH_1006

42. 5-carboxyamino-1-(5-phospho-D-ribosyl)imidazole carboxymutase, EC 5.4.99.18
   5'-Phosphoribosyl-4-carboxy-5-aminoimidazole -> 5-phosphoribosyl-5-carboxyaminoimidazole + H+  (cytosol)
   Genes: ech:ECH_0160

43. APS:ATP adenylyltransferase, EC 2.7.7.53
   ATP + APS -> AppppA + Sulfate + H+  (cytosol)
   Genes: mets:DK389_12320

44. ADP:ATP adenylyltransferase, EC 2.7.7.53
   ATP + ADP -> Phosphate + H+ + AppppA  (cytosol)
   Genes: mets:DK389_12320

45. Guanine Deaminase, EC 3.5.4.3
   Guanine + H2O + H+ -> XAN + NH3  (cytosol)
   Genes: rru:Rru_A0650

46. Ribose-5-phosphate:ammonia ligase (ADP-forming), EC 6.3.4.7
   ATP + NH3 + alpha-D-Ribose 5-phosphate -> ADP + Phosphate + H+ + 5-Phosphoribosylamine  (cytosol)

Genes: ech:ECH_0123, ges:VT84_08615, ech:ECH_1117, rhl:LPU83_pLPU83d0820, lep:Lepto7376_4199, ech:ECH_0290, ech:ECH_0791, star:G3545_22785, talb:FTW19_00855, rpe:RPE_1761, cdq:BOQ54_18705, ech:ECH_0322, echa:ECHHL_0368, top:TOPB45_0837, ech:ECH_1006, echa:ECHHL_0189, mru:mru_1208, ech:ECH_0766, ech:ECH_0459, ech:ECH_0139, echa:ECHHL_0755, ech:ECH_0461, ech:ECH_0160, tnr:Thena_1233, ech:ECH_1074, kbs:EPA93_31380, echa:ECHHL_0292, clt:CM240_2724, mets:DK389_12320, rru:Rru_A0650, ech:ECH_0688, ech:ECH_0370, ech:ECH_1034